AGORA2 Bifidobacterium longum subsp longum KACC 91563: Cell wall biosynthesis
Organism: Bifidobacterium longum subsp longum KACC 91563
37 reactions and 23 genes.

- CMP + 2 H+ + Plasmenylethanolamine ⇌ 1-Alkenyl-2-acylglycerol + CDP-ethanolamine(1-) in the cytosol. R07384, encoded by WP_007052547.1 or BLNIAS_RS03320.
- N-Acetyl-beta-D-mannosaminyl-1,4-N-acetyl-D- glucosaminyldiphosphoundecaprenol + 45 CDPglycerol ⇌ 45 CMP + 45 H+ + Prenol-45n teichoic acid in the cytosol. CDP-glycerol polyglycerophosphate glycerophosphotransferase, no gene assigned.
- 45 D-alanine + 45 ATP + Prenol-45n teichoic acid → 45 AMP + 45 H2O + 45 Diphosphate + Prenol-45n teichoic acid-alanine substituted in the cytosol. D-alanine-polyphosphoribitol ligase, no gene assigned.
- Peptidoglycan polymer (n-1 subunits) + Prenol-45n teichoic acid-alanine substituted ⇌ glycerol teichoic acid (n=45), linked, D-ala substituted + Undecaprenyl phosphate in the cytosol. Teichoic acid D-alanine substituted export, encoded by BLNIAS_RS00300 and unknown gene.
- UDP-N-acetyl-alpha-D-glucosamine(2-) + Undecaprenyl phosphate → UMP + Undecaprenyl diphospho N-acetyl-glucosamine in the cytosol. UDP-N-acetylglucosamine:undecaprenylphosphate N-acetylglucosamine -1-phosphate transferase (EC 2.7.8.33), encoded by BLNIAS_RS01795.
- H2O + 30 UDP-N-acetyl-D-galactosamine(2-) + 30 UDPglucose ⇌ minor teichoic acid (acetylgalactosamine glucose phosphate, n=30) + 30 UDP + 30 UMP in the cytosol. Minor teichoic acid synthesis (n=30), no gene assigned.
- UDP-N-acetylmuramoyl-L-alanyl-gamma-D-glutamyl-L-lysyl-D-alanyl-D-alanine + Undecaprenyl phosphate → Undecaprenyl-diphospho-N-acetylmuramoyl-L-alanyl-gamma-D-glutamyl-L-lysyl-D-alanyl-D-alanine + UMP in the cytosol. phospho-N-acetylmuramoyl-pentapeptide-transferase (gamma-glutamate) (EC 2.7.8.13), encoded by WP_007052547.1 or BLNIAS_RS03320.
- Undecaprenyl-diphospho-N-acetylmuramoyl-L-alanyl-gamma-D-glutamyl-L-lysyl-D-alanyl-D-alanine + UDP-N-acetyl-alpha-D-glucosamine(2-) → H+ + Undecaprenyl-diphospho-N-acetylmuramoyl-(N-acetylglucosamine)-L-alanyl-gamma-D-glutamyl-L-lysyl-D-alanyl-D-alanine + UDP in the cytosol. UDP-N-acetylglucosamine-N-acetylmuramyl-(pentapeptide)pyrophosphoryl-undecaprenol N-acetylglucosamine transferase (EC 2.4.1.227), encoded by WP_007052550.1 or BLNIAS_RS03335.
- ATP + Ammonium + Undecaprenyl-diphospho-N-acetylmuramoyl-(N-acetylglucosamine)-L-alanyl-gamma-D-glutamyl-L-lysyl-D-alanyl-D-alanine → ADP + H+ + phosphate + Undecaprenyl-diphospho-N-acetylmuramoyl-(N-acetylglucosamine)-L-alanyl-D-isoglutaminyl-L-lysyl-D-alanyl-D-alanine in the cytosol. glutamine synthetase (uaaGgla) (EC 6.3.1.2), encoded by BLNIAS_RS03225 or BLNIAS_RS06620.
- Undecaprenyl phosphate + UDP-N-acetylmuramoyl-L-alanyl-D-glutamyl-meso-2,6-diaminopimeloyl-D-alanyl-D-alanine → Undecaprenyl-diphospho-N-acetylmuramoyl-L-alanyl-D-glutamyl-meso-2,6-diaminopimeloyl-D-alanyl-D-alanine + UMP in the cytosol. phospho-N-acetylmuramoyl-pentapeptide-transferase (meso-2,6-diaminopimelate) (EC 2.7.8.13), encoded by BLNIAS_RS03320 or WP_007052547.1.
- UDP-N-acetyl-alpha-D-glucosamine(2-) + Undecaprenyl-diphospho-N-acetylmuramoyl-L-alanyl-D-glutamyl-meso-2,6-diaminopimeloyl-D-alanyl-D-alanine → H+ + Undecaprenyl-diphospho-N-acetylmuramoyl-(N-acetylglucosamine)-L-ala-D-glu-meso-2,6-diaminopimeloyl-D-ala-D-ala + UDP in the cytosol. UDP-N-acetylglucosamine-N-acetylmuramyl-(pentapeptide)pyrophosphoryl-undecaprenol N-acetylglucosamine transferase (EC 2.4.1.227), encoded by WP_007052550.1 or BLNIAS_RS03335.
- ATP + Ammonium + Undecaprenyl-diphospho-N-acetylmuramoyl-(N-acetylglucosamine)-L-ala-D-glu-meso-2,6-diaminopimeloyl-D-ala-D-ala → ADP + H+ + phosphate + Undecaprenyl-diphospho-N-acetylmuramoyl-(N-acetylglucosamine)-L-alanyl-D-glutaminyl-meso-2,6-diaminopimeloyl-D-alanyl-D-alanine in the cytosol. glutamine synthetase (uaagmda) (EC 6.3.1.2), encoded by BLNIAS_RS03225 or BLNIAS_RS06620.
- Peptidoglycan polymer (n-1 subunits) + H+ + Undecaprenyl-diphospho-N-acetylmuramoyl-(N-acetylglucosamine)-L-ala-D-glu-meso-2,6-diaminopimeloyl-D-ala-D-ala → Peptidoglycan polymer (n subunits) + CO2 + Undecaprenyl diphosphate in the cytosol. Peptidoglycan subunit synthesis, encoded by BLNIAS_RS08740.
- H2O + Undecaprenyl diphosphate → H+ + phosphate + Undecaprenyl phosphate in the cytosol. undecaprenyl-diphosphatase (EC 3.6.1.27), encoded by BLNIAS_RS04545 or WP_007052850.1.
- Peptidoglycan polymer (n-1 subunits) + Prenol-45n teichoic acid-glucose substituted ⇌ glycerol teichoic acid (n=45), linked, glucose substituted + Undecaprenyl phosphate in the cytosol. Teichoic acid glucose substituted export, encoded by BLNIAS_RS00300 and unknown gene.
- Peptidoglycan polymer (n-1 subunits) + Prenol-45n teichoic acid ⇌ glycerol teichoic acid (n=45), linked, unsubstituted + Undecaprenyl phosphate in the cytosol. Teichoic acid unsubstituted export, encoded by BLNIAS_RS00300 and unknown gene.
- Prenol-45n teichoic acid + 45 UDPglucose ⇌ 45 H+ + Prenol-45n teichoic acid-glucose substituted + 45 UDP in the cytosol. Polyglycerol-phosphate alpha-glucosyltransferase, no gene assigned.
- Ethanolamine → Acetaldehyde + Ammonium in the cytosol. Ethanolamine ammonia-lyase (EC 4.3.1.7), encoded by BLNIAS_RS02310 or WP_014485453.1.
- Acetyl-CoA + D-Glucosamine 1-phosphate → N-Acetyl-D-glucosamine 1-phosphate + CoA + H+ in the cytosol. glucosamine-1-phosphate N-acetyltransferase (EC 2.3.1.157), encoded by 1035817.4.1204_5_4.peg.
- ATP + Ammonium + Undecaprenyl-diphospho-N-acetylmuramoyl-(N-acetylglucosamine)-L-alanyl-D-glutamyl-L-lysyl-D-alanyl-D-alanine → ADP + H+ + phosphate + Undecaprenyl-diphospho-N-acetylmuramoyl-(N-acetylglucosamine)-L-alanyl-D-glutaminyl-L-lysyl-D-alanyl-D-alanine in the cytosol. glutamine synthetase (uaaAgld) (EC 6.3.1.2), encoded by BLNIAS_RS06620 or BLNIAS_RS03225.
- D-Glucosamine 1-phosphate ⇌ D-Glucosamine 6-phosphate in the cytosol. phosphoglucosamine mutase (EC 5.4.2.10), encoded by 1035817.4.1434_3.peg.
- Myristoyllipoteichoic acid (n=24), linked, unsubstituted + 24 UDP-N-acetyl-alpha-D-glucosamine(2-) ⇌ 24 H+ + Myristoyllipoteichoic acid (n=24), linked, N-acetyl-D-glucosamine + 24 UDP in the cytosol. myristoyl-lipoteichoic acid synthesis (n=24), linked, N-acetylglucosamine substituted (EC 2.7.8.-), encoded by BLNIAS_RS01795.
- Palmitoyllipoteichoic acid (n=24), linked, unsubstituted + 24 UDP-N-acetyl-alpha-D-glucosamine(2-) ⇌ 24 H+ + Palmitoyllipoteichoic acid (n=24), linked, N-acetyl-D-glucosamine + 24 UDP in the cytosol. palmitoyl-lipoteichoic acid synthesis (n=24), linked, N-acetylglucosamine substituted (EC 2.7.8.-), encoded by BLNIAS_RS01795.
- Stearoyllipoteichoic acid (n=24), linked, unsubstituted + 24 UDP-N-acetyl-alpha-D-glucosamine(2-) ⇌ 24 H+ + Stearoyllipoteichoic acid (n=24), linked, N-acetyl-D-glucosamine + 24 UDP in the cytosol. stearoyl-lipoteichoic acid synthesis (n=24), linked, N-acetylglucosamine substituted (EC 2.7.8.-), encoded by BLNIAS_RS01795.
- Anteisopentadecanoyllipoteichoic acid (n=24), linked, unsubstituted + 24 UDP-N-acetyl-alpha-D-glucosamine(2-) ⇌ Anteisopentadecanoyllipoteichoic acid (n=24), linked, N-acetyl-D-glucosamine + 24 H+ + 24 UDP in the cytosol. anteisopentadecanoyl-lipoteichoic acid synthesis (n=24), linked, N-acetylglucosamine substituted (EC 2.7.8.-), encoded by BLNIAS_RS01795.
- Anteisoheptadecanoyllipoteichoic acid (n=24), linked, unsubstituted + 24 UDP-N-acetyl-alpha-D-glucosamine(2-) ⇌ Anteisoheptadecanoyllipoteichoic acid (n=24), linked, N-acetyl-D-glucosamine + 24 H+ + 24 UDP in the cytosol. anteisoheptadecanoyl-lipoteichoic acid synthesis (n=24), linked, N-acetylglucosamine substituted (EC 2.7.8.-), encoded by BLNIAS_RS01795.
- Isotetradecanoyllipoteichoic acid (n=24), linked, unsubstituted + 24 UDP-N-acetyl-alpha-D-glucosamine(2-) ⇌ 24 H+ + Isotetradecanoyllipoteichoic acid (n=24), linked, N-acetyl-D-glucosamine + 24 UDP in the cytosol. isotetradecanoyl-lipoteichoic acid synthesis (n=24), linked, N-acetylglucosamine substituted (EC 2.7.8.-), encoded by BLNIAS_RS01795.
- Isopentadecanoyllipoteichoic acid (n=24), linked, unsubstituted + 24 UDP-N-acetyl-alpha-D-glucosamine(2-) ⇌ 24 H+ + Isopentadecanoyllipoteichoic acid (n=24), linked, N-acetyl-D-glucosamine + 24 UDP in the cytosol. isopentadecanoyl-lipoteichoic acid synthesis (n=24), linked, N-acetylglucosamine substituted (EC 2.7.8.-), encoded by BLNIAS_RS01795.
- Isohexadecanoyllipoteichoic acid (n=24), linked, unsubstituted + 24 UDP-N-acetyl-alpha-D-glucosamine(2-) ⇌ 24 H+ + Isohexadecanoyllipoteichoic acid (n=24), linked, N-acetyl-D-glucosamine + 24 UDP in the cytosol. isohexadecanoyl-lipoteichoic acid synthesis (n=24), linked, N-acetylglucosamine substituted (EC 2.7.8.-), encoded by BLNIAS_RS01795.
- Isoheptadecanoyllipoteichoic acid (n=24), linked, unsubstituted + 24 UDP-N-acetyl-alpha-D-glucosamine(2-) ⇌ 24 H+ + Isoheptadecanoyllipoteichoic acid (n=24), linked, N-acetyl-D-glucosamine + 24 UDP in the cytosol. isoheptadecanoyl-lipoteichoic acid synthesis (n=24), linked, N-acetylglucosamine substituted (EC 2.7.8.-), encoded by BLNIAS_RS01795.
- H+ + NADPH + UDP-N-acetyl-3-O-(1-carboxyvinyl)-D-glucosamine → NADP+ + UDP-N-acetylmuramate in the cytosol. UDP-N-acetylenolpyruvoylglucosamine reductase (EC 1.1.1.158), encoded by BLNIAS_RS00790 or WP_007055239.1.
- L-alanine + ATP + UDP-N-acetylmuramate → ADP + H+ + phosphate + UDP-N-acetylmuramoyl-L-alanine in the cytosol. UDP-N-acetylmuramoyl-L-alanine synthetase (EC 6.3.2.8), encoded by BLNIAS_RS03340.
- ATP + D-Glutamate + UDP-N-acetylmuramoyl-L-alanine → ADP + H+ + phosphate + UDP-N-acetylmuramoyl-L-alanyl-D-glutamate in the cytosol. UDP-N-acetylmuramoyl-L-alanyl-D-glutamate synthetase (EC 6.3.2.9), encoded by BLNIAS_RS03325 or WP_007058514.1.
- ATP + L-lysine + UDP-N-acetylmuramoyl-L-alanyl-D-glutamate ⇌ ADP + H+ + phosphate + UDP-N-acetylmuramoyl-L-alanyl-alpha-D-glutamyl-L-lysine in the cytosol. UDP-N-acetylmuramoyl-L-alanyl-D-glutamate:L-lysine ligase, encoded by WP_007055229.1 or BLNIAS_RS00745.
- meso-2,6-Diaminoheptanedioate + ATP + UDP-N-acetylmuramoyl-L-alanyl-D-glutamate → ADP + H+ + phosphate + UDP-N-acetylmuramoyl-L-alanyl-D-gamma-glutamyl-meso-2,6-diaminopimelate in the cytosol. UDP-N-acetylmuramoyl-L-alanyl-D-glutamyl-meso-2,6-diaminopimelate synthetase (EC 6.3.2.13), encoded by BLNIAS_RS03310.
- D-Alanyl-D-alanine + ATP + UDP-N-acetylmuramoyl-L-alanyl-D-gamma-glutamyl-meso-2,6-diaminopimelate → ADP + H+ + phosphate + UDP-N-acetylmuramoyl-L-alanyl-D-glutamyl-meso-2,6-diaminopimeloyl-D-alanyl-D-alanine in the cytosol. UDP-N-acetylmuramoyl-L-alanyl-D-glutamyl-meso-2,6-diaminopimeloyl-D-alanyl-D-alanine synthetase (EC 6.3.2.15), no gene assigned.
- Farnesyl diphosphate + 8 Isopentenyl diphosphate → 8 Diphosphate + Undecaprenyl diphosphate in the cytosol. Undecaprenyl diphosphate synthase (EC 2.5.1.31), no gene assigned.